Pyruvate metabolism in Klebsiella pneumoniae VAKPC276
Subsystem of AGORA2 Klebsiella pneumoniae VAKPC276, a genome-scale metabolic model of Klebsiella pneumoniae VAKPC276, version 2.01. It holds 38 reactions and 90 genes.
Reactions are grouped by the subsystem they have in other AGORA2 strains.

1. S-(2-Hydroxyacyl)glutathione hydrolase (2HAGH)
   H2O + S-(2-Hydroxyacyl)glutathione <=> 2-Hydroxy carboxylate + Reduced glutathione  (cytoplasm)
   Genes: WP_002916589.1

2. Lactoylglutathione Lyase (LGTHL), EC 4.4.1.5
   Reduced glutathione + methylglyoxal => (R)-S-lactoylglutathionate(1-)  (cytoplasm)
   Genes: HK39_RS19815 or WP_002907764.1

3. Hydroxyacylglutathione Hydrolase (GLYOX), EC 3.1.2.6
   H2O + (R)-S-lactoylglutathionate(1-) => Reduced glutathione + H+ + D-lactate  (cytoplasm)
   Genes: WP_004152035.1 or HK39_RS12275 or WP_002916589.1

4. D-Lactate dehydrogenase irreversible (D_LACD), EC 1.1.2.4, 1.1.2.5
   2 Ferricytochrome c + D-lactate => 2 Ferrocytochrome C + 2 H+ + Pyruvate  (cytoplasm)
   Genes: HK39_RS14275 or HK39_RS05980 or WP_002912827.1

5. 2-aceto-2-hydroxybutanoate synthase (ACHBS), EC 2.2.1.6
   2-Oxobutanoate + H+ + Pyruvate => (S)-2-Aceto-2-hydroxybutanoate + CO2  (cytoplasm)
   Genes: WP_004151180.1 or WP_002915043.1

6. acetylenedicarboxylate carboxy-lyase (pyruvate-forming) (ACTLDCCL)
   Acetylenedicarboxylate + H2O + H+ <=> CO2 + Pyruvate  (cytoplasm)
   Genes: WP_002915869.1

7. 4-hydroxy-2-oxohexanoate pyruvate-lyase (propanal-forming) (HOHPL)
   Propanal + Pyruvate <=> 4-Hydroxy-2-oxohexanoate  (cytoplasm)
   Genes: WP_004151836.1 or HK39_RS25020

8. D-Lactate Dehydrogenase (LDH_D), EC 1.1.1.28
   D-lactate + NAD+ <=> H+ + NADH + Pyruvate  (cytoplasm)
   Genes: WP_002912827.1 or HK39_RS05980 or HK39_RS14275 or HK39_RS14275 or HK39_RS05980 or WP_002912827.1

9. pyruvate formate lyase (PFL), EC 2.3.1.54
   CoA + Pyruvate => Acetyl-CoA + Formate  (cytoplasm)
   Genes: HK39_RS03820 or HK39_RS00315 or HK39_RS22825 or HK39_RS18065 or HK39_RS03815 or HK39_RS22820

10. acetaldehyde dehydrogenase (acetylating) (ACALD), EC 1.2.1.10
   Acetaldehyde + CoA + NAD+ <=> Acetyl-CoA + H+ + NADH  (cytoplasm)
   Genes: WP_002908597.1 or HK39_RS01505 or HK39_RS07160

11. Acetyl-CoA:carbon-dioxide ligase (ADP-forming) (ACCOACL), EC 6.4.1.2
   Acetyl-CoA + Carboxybiotin-carboxyl-carrier protein => Holocarboxylase (biotin covalent bound to Lys residue of apoC) + Malonyl-CoA  (cytoplasm)
   Genes: HK39_RS07575 and HK39_RS19040

12. Pyruvate-flavodoxin oxidoreductase (EC 1.2.7.-) (POR4), EC 1.2.7.1
   Acetyl-CoA + CO2 + Reduced ferredoxin <=> CoA + Oxidized ferredoxin + H+ + Pyruvate  (cytoplasm)
   Genes: HK39_RS14265

13. pyruvate oxidase (POX), EC 1.2.2.2
   H2O + Pyruvate + Ubiquinone-8 => Acetate + CO2 + Ubiquinol-8  (cytoplasm)
   Genes: HK39_RS26120

14. acetate kinase (ACKr), EC 2.7.2.1
   Acetate + ATP <=> Acetyl phosphate + ADP  (cytoplasm)
   Genes: WP_002913195.1 or HK39_RS19145 or HK39_RS18070 or WP_002915859.1 or HK39_RS18070

15. acylphosphatase (2) (ACYP_2), EC 3.6.1.7
   Acetyl phosphate + H2O => Acetate + H+ + phosphate  (cytoplasm)
   Genes: HK39_RS05520

16. phosphotransacetylase (PTAr), EC 2.3.1.8
   Acetyl-CoA + phosphate <=> Acetyl phosphate + CoA  (cytoplasm)
   Genes: WP_002913722.1 or HK39_RS19140 or WP_002913196.1

17. pyruvate decarboxylase (PYRDC), EC 4.1.1.1
   H+ + Pyruvate => Acetaldehyde + CO2  (cytoplasm)
   Genes: HK39_RS18865 or HK39_RS18865

18. pyruvate oxidase (PYROX), EC 1.2.3.3
   H+ + O2 + phosphate + Pyruvate => Acetyl phosphate + CO2 + Hydrogen peroxide  (cytoplasm)
   Genes: WP_002896406.1

19. Formate-hydrogen lyase (FHL), EC 1.2.1.2, 1.12.1.2
   Formate + H+ => CO2 + Hydrogen  (cytoplasm)

20. D-lactate dehydrogenase (LDH_D2), EC 1.1.2.4
   D-lactate + Ubiquinone-8 => Pyruvate + Ubiquinol-8  (cytoplasm)
   Genes: HK39_RS14275 or HK39_RS05980 or WP_002912827.1

21. L-Citramalyl-CoA hydro-lyase (3SCITMCOAHL)
   (3S)-citramalyl-CoA(5-) <=> H2O + itaconyl-CoA(5-)  (cytoplasm)
   Genes: HK39_RS24415

22. aldehyde dehydrogenase (aminoacetaldehyde, nad[c]) (AACGLYDH), EC 1.2.1.3
   Aminoacetaldehyde + H2O + NAD+ <=> Glycine + 2 H+ + NADH  (cytoplasm)
   Genes: HK39_RS16160 or WP_004151035.1 or WP_004151810.1 or WP_004151779.1 or WP_004151568.1 or WP_004152003.1 or WP_004150814.1 or WP_002915818.1 or WP_002901243.1 or HK39_RS21000 or HK39_RS09995

23. acetoin dehydrogenase (ACTD), EC 1.1.1.5
   (R)-Acetoin + NAD+ => Diacetyl + H+ + NADH  (cytoplasm)
   Genes: HK39_RS19485

24. (R)-Acetoin racemase (ACTNR)
   (R)-Acetoin <=> (S)-Acetoin  (cytoplasm)
   Genes: WP_002920259.1 or HK39_RS09315 or HK39_RS01895 or HK39_RS13825

25. 2-Oxogluterate synthase (AKGS), EC 1.2.4.2, 1.8.1.4, 2.3.1.61
   CO2 + NADH + Succinyl-CoA => 2-Oxoglutarate + CoA + NAD+  (cytoplasm)
   Genes: HK39_RS04710 or HK39_RS04705 or WP_004151782.1

26. alcohol dehydrogenase (glycerol) (ALCD19), EC 1.1.1.1
   D-Glyceraldehyde + H+ + NADH <=> Glycerol + NAD+  (cytoplasm)
   Genes: HK39_RS08435 or HK39_RS0126925 or WP_002904422.1 or HK39_RS15880 or WP_004151164.1 or HK39_RS03045 or WP_004151427.1 or HK39_RS00115 or HK39_RS16405 or HK39_RS07160 or WP_002901258.1 or WP_004151585.1 or WP_002901714.1 or WP_002886990.1

27. alcohol dehydrogenase Propanal (ALCDPPAL)
   H+ + NADH + Propanal <=> NAD+ + 1-Propanol  (cytoplasm)
   Genes: HK39_RS14815 or WP_004150927.1

28. Dihydroxyacetone phosphotransferase (DHAPT), EC 2.7.1.121
   glycerone + Phosphoenolpyruvate => Dihydroxyacetone phosphate + Pyruvate  (cytoplasm)
   Genes: HK39_RS14855 or HK39_RS14855 or HK39_RS14855 or HK39_RS14850 or HK39_RS14855 or HK39_RS14845

29. Methylglyoxal Synthase (MGSA), EC 4.2.3.3
   Dihydroxyacetone phosphate => methylglyoxal + phosphate  (cytoplasm)
   Genes: WP_002898432.1 or HK39_RS05490

30. 2-Hydroxyethylenedicarboxylate hydro-lyase (HEDCHL)
   enol-Oxaloacetate <=> Acetylenedicarboxylate + H2O  (cytoplasm)
   Genes: WP_002915869.1

31. Lactaldehyde Dehydrogenase (LCADi), EC 1.2.1.22
   H2O + (S)-lactaldehyde + NAD+ => 2 H+ + L-lactate + NADH  (cytoplasm)
   Genes: HK39_RS20145 or HK39_RS03470

32. S lactate acetaldehyde lyase formate forming (LACL)
   L-lactate => Acetaldehyde + Formate  (cytoplasm)
   Genes: HK39_RS22740 or HK39_RS01885

33. L-Lactate dehydrogenase, irreversible (L_LACD)
   2 Ferricytochrome c + L-lactate => 2 Ferrocytochrome C + 2 H+ + Pyruvate  (cytoplasm)
   Genes: HK39_RS25170 or HK39_RS08055 or HK39_RS00095 or WP_002904491.1

34. L-Lactate dehydrogenase (ubiquinone) (L_LACD2), EC 1.1.2.3
   L-lactate + Ubiquinone-8 => Pyruvate + Ubiquinol-8  (cytoplasm)
   Genes: HK39_RS25170 or HK39_RS08055 or HK39_RS00095 or WP_002904491.1

35. L-Lactate dehydrogenase (menaquinone) (L_LACD3), EC 1.1.2.3
   L-lactate + Menaquinone 8 => Menaquinol 8 + Pyruvate  (cytoplasm)
   Genes: HK39_RS00095 or HK39_RS25170 or HK39_RS08055 or WP_002904491.1

36. Lactaldehyde reductase (glycolaldehyde) (LCAR2)
   glycolaldehyde + H+ + NADH <=> 1,2-Ethanediol + NAD+  (cytoplasm)
   Genes: HK39_RS02975 or WP_004151075.1 or WP_002882871.1

37. Malic Enzyme (NADP) (ME2), EC 1.1.1.40
   L-malate + NADP+ => CO2 + NADPH + Pyruvate  (cytoplasm)
   Genes: HK39_RS01465

38. phosphoenolpyruvate carboxylase (PPC), EC 4.1.1.31
   CO2 + H2O + Phosphoenolpyruvate => H+ + Oxaloacetate + phosphate  (cytoplasm)
   Genes: HK39_RS20330 or WP_004151857.1